AGORA2 Moraxella catarrhalis CO72: Tyrosine metabolism
Organism: Moraxella catarrhalis CO72
6 reactions and 8 genes.
Reactions are grouped by the subsystem they have in other AGORA2 strains.

- L-Arogenate + NAD+ <-> CO2 + NADH + L-tyrosine in the cytoplasm. Arogenate dehydrogenase (NAD+) (EC 1.3.1.43), encoded by 857573.3.401_23.peg. MetaNetX MNXR7251.
- 2-Oxoglutarate + L-tyrosine <-> 3-(4-hydroxyphenyl)pyruvate + L-glutamate in the cytoplasm. Tyrosine Transaminase (EC 2.6.1.1, 2.6.1.5, 2.6.1.57, 2.6.1.9), encoded by 857573.3.1721_20.peg. KEGG R00734; MetaNetX MNXR105000.
- Maleylpyruvate <-> 3-Fumarylpyruvate in the cytoplasm. 3-Maleylpyruvate cis-trans-isomerase, encoded by WP_003672202.1 or DQN50_RS02360 [WP_003659168.1] or DQN50_RS00040 [WP_003662217.1] or DQN50_RS07770 [WP_003665494.1].
- NAD+ + Prephenate -> 3-(4-hydroxyphenyl)pyruvate + CO2 + NADH in the cytoplasm. prephenate dehydrogenase (EC 1.3.1.12), encoded by 857573.3.401_23.peg. MetaNetX MNXR4402.
- NADP+ + Prephenate -> 3-(4-hydroxyphenyl)pyruvate + CO2 + NADPH in the cytoplasm. PrephenateNADP+ oxidoreductase(decarboxylating) (EC 1.3.1.13), encoded by E9W_RS01770. MetaNetX MNXR4403.
- ATP + H+ + Protein tyrosine <-> Protein Tyrosine Phosphate + ADP in the cytoplasm. ATP:[protein]-L-tyrosine O-phosphotransferase (receptor-type), encoded by WP_003657694.1.

Genes: 857573.3.401_23.peg, WP_003672202.1, DQN50_RS02360, DQN50_RS00040, DQN50_RS07770, E9W_RS01770, WP_003657694.1, 857573.3.1721_20.peg